Methionine, cysteine, homoserine metabolism in an organism or community that the file does not name
Subsystem of Model Exported from COBRA Toolbox (CarolinSchulte/bacteroid-metabolism), a genome-scale metabolic model of an organism or community that the file does not name. It holds 10 reactions and 11 genes.

reaction | equation | compartment | EC | gene rule | PMID
rxn00623: hydrogen-sulfide:NADP+ oxidoreductase | 3 H2O + 3 NADP + H2S <=> 3 NADPH + 4 H+ + Sulfite | cytosol_0 | 1.8.1.2 | RL_RS11845 | -
rxn00649: cysteine synthase | H2S + O-Acetyl-L-serine => Acetate + L-Cysteine | cytosol_0 | 2.5.1.47 | RL_RS01775 or RL_RS10270 | -
rxn00952: O-acetylhomoserine (thiol)-lyase (homocysteine synthase) | H2S + O-Acetyl-L-homoserine <=> Acetate + Homocysteine | cytosol_0 | 2.5.1.49 | RL_RS08715 | -
rxn00693: methionine synthase | Homocysteine + 5-Methyltetrahydrofolate <=> L-Methionine + Tetrahydrofolate | cytosol_0 | 2.1.1.13 | RL_RS17305 | -
rxn00910: 5-methyltetrahydrofolate:NADP+ oxidoreductase | NADP + 5-Methyltetrahydrofolate <=> NADPH + H+ + 5-10-Methylenetetrahydrofolate | cytosol_0 | 1.5.1.20 | RL_RS17150 | -
rxn01303: homoserine O-acetyltransferase | Acetyl-CoA + L-Homoserine => CoA + O-Acetyl-L-homoserine | cytosol_0 | 2.3.1.31 | RL_RS28060 | -
rxn01304: homoserine O-succinyltransferase | Succinyl-CoA + L-Homoserine => CoA + O-Succinyl-L-homoserine | cytosol_0 | 2.3.1.46 | RL_RS28060 | -
rxn05957: O-succinylhomoserine sulfhydrylase | H2S + O-Succinyl-L-homoserine => Succinate + Homocysteine | cytosol_0 | 2.5.1.48 | RL_RS02910 | -
rxn00379: ATP:sulfate adenylyltransferase | ATP + Sulfate + H+ <=> PPi + APS | cytosol_0 | 2.7.7.4 | RL_RS06580 or RL_RS06575 | -
rxn05239: adenosine-5-phosphate-sulfite-oxidized-thioredoxin-oxidoreductase | APS => AMP + Sulfite | cytosol_0 | 1.8.4.8 | RL_RS06585 | -

Genes: RL_RS11845, RL_RS01775, RL_RS10270, RL_RS17305, RL_RS17150, RL_RS08715, RL_RS28060, RL_RS06585, RL_RS06580, RL_RS06575, RL_RS02910